One subsystem of Gut microbiome atlas model msp_0626, a genome-scale metabolic model of Citrobacter portucalensis (metagenomic species pangenome msp_0626): 12 reactions.
The model file names no subsystems; reactions are grouped by the subsystem or pathway that their identifiers have in BiGG, VMH, KEGG or MetaCyc, so a group may be only a fragment of its pathway.

1. GTP 7,8-8,9-dihydrolase, EC 3.5.4.16
   H2O + GTP => Formamidopyrimidine nucleoside triphosphate  (cytosol)

2. Formamidopyrimidine nucleoside triphosphate 7,8-8,9-dihydrolase, EC 3.5.4.16
   H2O + Formamidopyrimidine nucleoside triphosphate <=> Formate + H+ + 2,5-Diaminopyrimidine nucleoside triphosphate  (cytosol)

3. GTP 7,8-8,9-dihydrolase, EC 3.5.4.16, 6.-.-.-
   2,5-Diaminopyrimidine nucleoside triphosphate <=> 2,5-Diamino-6-(5'-triphosphoryl-3',4'-trihydroxy-2'-oxopentyl)- amino-4-oxopyrimidine  (cytosol)

4. 2-Amino-4-hydroxy-6-(erythro-1,2,3-trihydroxypropyl), EC 3.5.4.16
   2,5-Diamino-6-(5'-triphosphoryl-3',4'-trihydroxy-2'-oxopentyl)- amino-4-oxopyrimidine => H2O + 7,8-Dihydroneopterin 3'-triphosphate  (cytosol)

5. 2-Amino-4-hydroxy-6-(erythro-1,2,3-trihydroxypropyl), EC 4.2.3.12
   7,8-Dihydroneopterin 3'-triphosphate <=> H+ + Triphosphate + 6-Pyruvoyltetrahydropterin  (cytosol)

6. 2-Amino-4-hydroxy-6-(erythro-1,2,3-trihydroxypropyl), EC 3.1.3.1
   3 H2O + 7,8-Dihydroneopterin 3'-triphosphate => 3 Phosphate + 3 H+ + Dihydroneopterin  (cytosol)

7. 2-Amino-4-hydroxy-6-(D-erythro-1,2,3-trihydroxypropyl)-7,8-, EC 4.1.2.25
   Dihydroneopterin <=> Glycolaldehyde + 6-hydroxymethyl dihydropterin  (cytosol)

8. 2-Amino-4-hydroxy-6-hydroxymethyl-7,8-dihydropteridine:4-, EC 2.5.1.15
   ABEE + 6-hydroxymethyl dihydropterin => H2O + Dihydropteroate  (cytosol)

9. 7,8-dihydropteroate:L-glutamate ligase (ADP-forming), EC 6.3.2.12, 6.3.2.17
   ATP + L-Glutamate + Dihydropteroate => ADP + Phosphate + H+ + Dihydrofolate  (cytosol)

10. ATP:2-amino-4-hydroxy-6-hydroxymethyl-7,8-dihydropteridine, EC 2.7.6.3
   ATP + 6-hydroxymethyl dihydropterin => AMP + 2-Amino-4-hydroxy-6-hydroxymethyl-7-8-dihydropteridinediphosphate  (cytosol)

11. 2-Amino-4-hydroxy-6-hydroxymethyl-7,8-dihydropteridine-, EC 2.5.1.15
   ABEE + 2-Amino-4-hydroxy-6-hydroxymethyl-7-8-dihydropteridinediphosphate => PPi + Dihydropteroate  (cytosol)

12. Tetrahydrofolate:L-glutamate gamma-ligase (ADP-forming), EC 6.3.2.17
   ATP + L-Glutamate + Tetrahydrofolate => ADP + Phosphate + H+ + THF-L-glutamate  (cytosol)

Subsystem: Folate biosynthesis